AGORA2 Acinetobacter baumannii NIPH 2061, a genome-scale metabolic model of Acinetobacter baumannii NIPH 2061: subsystems with one or two reactions

Polycyclic aromatic hydrocarbon degradation
1. Salicylate hydroxylase (EC 1.14.13.1)
   1-Hydroxy-2-naphthoate + 2 H+ + NADH + O2 => 1,2-Naphthalenediol + CO2 + H2O + NAD+  (cytosol)
   Genes: F977_RS22325
2. salicylate,NADH:oxygen oxidoreductase (1-hydroxylating, decarboxylating), EC 1.14.13.1
   H+ + NADH + O2 + Salicylic acid, o-Hydroxybenzoic acid => Catechol + CO2 + H2O + NAD+  (cytosol)
   Genes: F977_RS22325

Carbon fixation pathways in prokaryotes
1. 3-Hydroxypropionyl-CoA hydro-lyase
   3-hydroxypropanoyl-CoA(4-) <=> H2O + acryloyl-CoA(4-)  (cytosol)
   Genes: F977_RS04910 or F977_RS07650 or F977_RS06345 or F977_RS18670 or F977_RS12120 or F977_RS09815

Aminobenzoate degradation
1. 4-Nitrophenyl phosphate phosphohydrolase, EC 3.1.3.1, 3.1.3.2, 3.1.3.41
   4-nitrophenyl phosphate(2-) + H2O => H+ + phosphate + 4-Hydroxynitrobenzene, p-Nitrophenol  (cytosol)
   Genes: F977_RS07135

Phosphonate and phosphinate metabolism
1. 2 aminoethylphosphonate pyruvate transaminase, EC 2.6.1.37
   (2-Aminoethyl)phosphonate + Pyruvate => L-alanine + Phosphonoacetaldehyde  (cytosol)
   Genes: F977_RS12090

Ascorbate and aldarate metabolism
1. L-Arabinonate hydro-lyase, EC 4.2.1.25
   L-Arabinonate <=> 2-Dehydro-3-deoxy-L-pentonate + H2O  (cytosol)
   Genes: F977_RS14895

Nucleotide sugar metabolism
1. Glucose-1-Phosphate Thymidylyltransferase, EC 2.7.7.24
   dTTP + D-Glucose 1-phosphate + H+ => dTDP-glucose(2-) + Diphosphate  (cytosol)
2. DTDPglucose 4, 6-Dehydratase, EC 4.2.1.46
   dTDP-glucose(2-) => dTDP-4-dehydro-6-deoxy-alpha-D-glucose(2-) + H2O  (cytosol)

Galactose metabolism
1. UTP-Glucose-1-Phosphate Uridylyltransferase, EC 2.7.7.9
   D-Glucose 1-phosphate + H+ + UTP <=> Diphosphate + UDPglucose  (cytosol)
   Genes: F977_RS04715
2. UDPglucose 4-Epimerase, EC 5.1.3.2
   UDPglucose <=> UDP-D-galactose(2-)  (cytosol)
   Genes: F977_RS15670 or F977_RS04730

tRNA Charging
1. glutamyl-tRNA reductase, EC 1.2.1.70
   L-Glutamyl-tRNA(Glu) + H+ + NADPH => L-Glutamate 1-semialdehyde + NADP+ + tRNA (Glu)  (cytosol)
   Genes: F977_RS08795
2. Glutamyl-tRNA synthetase, EC 6.1.1.17
   ATP + L-glutamate + tRNA (Glu) => AMP + L-Glutamyl-tRNA(Glu) + Diphosphate  (cytosol)
   Genes: F977_RS21565

Miscellaneous
1. Carboxylic Acid Dissociation, EC 4.2.1.1
   CO2 + H2O <=> H+ + Bicarbonate  (cytosol)
   Genes: F977_RS10025 or F977_RS21675

Biosynthesis of siderophore group nonribosomal peptides
1. isochorismatase, EC 3.3.2.1
   H2O + Isochorismate => 2,3-Dihydro-2,3-dihydroxybenzoate + Pyruvate  (cytosol)
   Genes: F977_RS22085

Transport, extracellular
1. Indole-3-pyruvate decarboxylase, EC 4.1.1.43, 4.1.1.74
   H+ + Indolepyruvate <=> CO2 + indol-3-ylacetaldehyde  (cytosol)
   Genes: F977_RS18185

Aminophosphonate metabolism
1. phosphonoacetaldehyde hydrolase, EC 3.11.1.1
   H2O + Phosphonoacetaldehyde => Acetaldehyde + phosphate  (cytosol)
   Genes: F977_RS12095

Oxidative phosphorylation
1. Inorganic Diphosphatase, EC 3.6.1.1
   H2O + Diphosphate => H+ + 2 phosphate  (cytosol)
   Genes: F977_RS05845

Starch and sucrose metabolism
1. alpha,alpha-trehalose-phosphate synthase (UDP-forming), EC 2.4.1.15
   D-Glucose 6-phosphate + UDPglucose => H+ + alpha,alpha-Trehalose 6-phosphate + UDP  (cytosol)
   Genes: F977_RS08635
2. trehalose-phosphatase, EC 3.1.3.12
   H2O + alpha,alpha-Trehalose 6-phosphate => phosphate + Trehalose  (cytosol)
   Genes: F977_RS08640